Cardiolipin Biosynthesis CL(13:0/13:0/14:0/a-15:0) (SMP0665573)

Organism: Rattus norvegicus
Category: Metabolite Pathway / Metabolic
Propagated by homology from SMP0225060

Summary
Cardiolipin (CL) is an important component of the inner mitochondrial membrane where it constitutes about 20% of the total lipid composition. It is essential for the optimal function of numerous enzymes that are involved in mitochondrial energy metabolism (Wikipedia). Cardiolipin biosynthesis occurs mainly in the mitochondria, but there also exists an alternative synthesis route for CDP-diacylglycerol that takes place in the endoplasmic reticulum. This second route may supplement this pathway. All membrane-localized enzymes are coloured dark green in the image. First, dihydroxyacetone phosphate (or glycerone phosphate) from glycolysis is used by the cytosolic enzyme glycerol-3-phosphate dehydrogenase [NAD(+)] to synthesize sn-glycerol 3-phosphate. Second, the mitochondrial outer membrane enzyme glycerol-3-phosphate acyltransferase esterifies an acyl-group to the sn-1 position of sn-glycerol 3-phosphate to form 1-acyl-sn-glycerol 3-phosphate (lysophosphatidic acid or LPA). Third, the enzyme 1-acyl-sn-glycerol-3-phosphate acyltransferase converts LPA into phosphatidic acid (PA or 1,2-diacyl-sn-glycerol 3-phosphate) by esterifying an acyl-group to the sn-2 position of the glycerol backbone. PA is then transferred to the inner mitochondrial membrane to continue cardiolipin synthesis. Fourth, magnesium-dependent phosphatidate cytidylyltransferase catalyzes the conversion of PA into CDP-diacylglycerol. Fifth, CDP-diacylglycerol--glycerol-3-phosphate 3-phosphatidyltransferase synthesizes phosphatidylglycerophosphate (PGP). Sixth, phosphatidylglycerophosphatase and protein-tyrosine phosphatase dephosphorylates PGP to form phosphatidylglycerol (PG). Last, cardiolipin synthase catalyzes the synthesis of cardiolipin by transferring a phosphatidyl group from a second CDP-diacylglycerol to PG. It requires a divalent metal cation cofactor.

References
PMID 15057822, PMID 22673903, PMID 15489334, PMID 15632090